KBase model GCF_000590555.1: Cysteine and methionine metabolism
Organism: Corynebacterium argentoratense DSM 44202
11 reactions and 9 genes.
The model file names no subsystems; reactions are grouped by the subsystem or pathway that their identifiers have in BiGG, VMH, KEGG or MetaCyc, so a group may be only a fragment of its pathway.

- Acetyl-CoA + L-Serine → CoA + O-Acetyl-L-serine in the cytosol. acetyl-CoA:L-serine O-acetyltransferase (EC 2.3.1.30), encoded by epsC [CARG_RS08125]. KEGG R00586.
- H2S + O-Acetyl-L-serine → Acetate + L-Cysteine in the cytosol. O3-acetyl-L-serine:hydrogen-sulfide 2-amino-2-carboxyethyltransferase (EC 2.5.1.47, 2.5.1.65), encoded by cysK [CARG_RS08130]. KEGG R00897.
- H2O + L-Cysteine → NH3 + Pyruvate + H+ + H2S in the cytosol. L-Cysteine hydrogen-sulfide-lyase (deaminating; pyruvate-forming) (EC 4.1.99.1, 4.4.1.1, 4.4.1.28), encoded by CARG_RS07470. KEGG R00782.
- H2S + O-Succinyl-L-homoserine → Succinate + Homocysteine in the cytosol. O4-succinyl-L-homoserine:hydrogen sulfide S-(3-amino-3-carboxypropyl)transferase (EC 2.5.1.-, 2.5.1.48), encoded by CARG_RS07680. KEGG R01288.
- Homocysteine + 5-Methyltetrahydrofolate ⇌ L-Methionine + Tetrahydrofolate in the cytosol. 5-Methyltetrahydrofolate:L-homocysteine S-methyltransferase (EC 2.1.1.13), encoded by metH [CARG_RS04725]. KEGG R00946.
- H2O + ATP + L-Methionine → Phosphate + PPi + S-Adenosyl-L-methionine + H+ in the cytosol. ATP:L-methionine S-adenosyltransferase (EC 2.5.1.6), encoded by metK [CARG_RS05050]. KEGG R00177.
- H2O + L-Methionine + trdox ⇌ L-Methionine S-oxide + trdrd in the cytosol. L-methionine:oxidized-thioredoxin S-oxidoreductase (EC 1.8.4.13, 1.8.4.14), encoded by msrA [CARG_RS09110]. KEGG R02025.
- H2S2O3 + O-Acetyl-L-homoserine + trdrd → Acetate + H+ + Sulfite + Homocysteine + trdox in the cytosol. O-acetyl-L-homoserine acetate-lyase (L-homocysteine forming), encoded by CARG_RS07680. KEGG R02026.
- H2O + S-Adenosyl-homocysteine ⇌ Homocysteine + Adenosine in the cytosol. S-Adenosyl-L-homocysteine hydrolase (EC 3.3.1.1), encoded by ahcY [CARG_RS01760]. KEGG R00192.
- H2S + O-Acetyl-L-homoserine → Acetate + Homocysteine in the cytosol. O-acetyl-L-homoserine:hydrogen sulfide S-(3-amino-3-carboxypropyl)transferase (EC 2.5.1.49, 4.2.99.10), encoded by CARG_RS07680. KEGG R01287.
- Acetyl-CoA + L-Homoserine → CoA + O-Acetyl-L-homoserine in the cytosol. Acetyl-CoA:L-homoserine O-acetyltransferase (EC 2.3.1.31), encoded by metX [CARG_RS07715]. KEGG R01776.

Genes: epsC, cysK, CARG_RS07680, CARG_RS07470, metK, msrA, metX, metH, ahcY